Phenylalanine metabolism in Shigella flexneri 2747 71
Subsystem of AGORA2 Shigella flexneri 2747 71, a genome-scale metabolic model of Shigella flexneri 2747 71, version 2.01. It holds 15 reactions and 21 genes.

reaction | equation | compartment | EC | gene rule | PMID
Cinnamate dioxygenase | trans-Cinnamate + H+ + NADH + O2 → cis-3-(3-carboxyethenyl)-3,5-cyclohexadiene-1,2-diol + NAD+ | cytosol | 1.14.12.19, 1.14.12.- | SF274771_3089 or SF274771_3090 | -
2,3-dihydroxycinnamate dehydrogenase | cis-3-(3-carboxyethenyl)-3,5-cyclohexadiene-1,2-diol + NAD+ → 2,3-dihydroxicinnamic acid + H+ + NADH | cytosol | 1.3.1.87 | SF274771_3092 | -
3-deoxy-D-arabino-heptulosonate 7-phosphate synthetase | D-Erythrose 4-phosphate + H2O + Phosphoenolpyruvate → 2-Dehydro-3-deoxy-D-arabino-heptonate 7-phosphate + phosphate | cytosol | 4.1.2.15 | unknown gene and (SF274771_3209 or SF274771_1864 or SF274771_0671) and unknown gene | -
3-dehydroquinate synthase | 2-Dehydro-3-deoxy-D-arabino-heptonate 7-phosphate → 3-Dehydroquinate + phosphate | cytosol | 4.2.3.4 | SF274771_4903 | -
3-dehydroquinate dehydratase, irreversible | 3-Dehydroquinate → 3-Dehydroshikimate + H2O | cytosol | 4.2.1.10 | SF274771_2174 | -
shikimate dehydrogenase | 3-Dehydroshikimate + H+ + NADPH ⇌ NADP+ + Shikimate | cytosol | 1.1.1.25 | SF274771_3952 or SF274771_2173 | -
shikimate kinase | ATP + Shikimate → ADP + H+ + Shikimate 5-phosphate | cytosol | 2.7.1.71 | 766157.3.371_3.peg or 766157.3.4759_1.peg | -
3-phosphoshikimate 1-carboxyvinyltransferase | Phosphoenolpyruvate + Shikimate 5-phosphate ⇌ 5-O-(1-Carboxyvinyl)-3-phosphoshikimate + phosphate | cytosol | 2.5.1.19 | 766157.3.1089_6.peg | -
chorismate synthase | 5-O-(1-Carboxyvinyl)-3-phosphoshikimate → chorismate + phosphate | cytosol | 4.2.3.5 | 766157.3.2792.peg | -
chorismate mutase | chorismate → Prephenate | cytosol | 5.4.99.5 | 766157.3.3132_10_13.peg or 766157.3.3133_10_23.peg | -
L-arogenate:2-oxoglutarate aminotransferase | L-Arogenate + Oxaloacetate ⇌ L-aspartate + Prephenate | cytosol | 2.6.1.57 | 766157.3.1114_21.peg or 766157.3.2424_20.peg or 766157.3.3910_16.peg | -
prephenate dehydratase | H+ + Prephenate → CO2 + H2O + keto-phenylpyruvate | cytosol | 4.2.1.51 | 766157.3.3132_10_13.peg | -
Phenylalanine Transaminase | 2-Oxoglutarate + L-phenylalanine ⇌ L-glutamate + keto-phenylpyruvate | cytosol | 2.6.1.1, 2.6.1.42, 2.6.1.5, 2.6.1.57, 2.6.1.58, 2.6.1.9 | 766157.3.1114_21.peg or 766157.3.2424_20.peg or 766157.3.3910_16.peg | -
Phenylpropanoate Dioxygenase | H+ + NADH + O2 + Phenylpropanoate → cis-3-(3-carboxyethyl)-3,5-cyclohexadiene-1,2-diol + NAD+ | cytosol | 1.14.12.19 | SF274771_3089 or SF274771_3090 or (SF274771_3091 and SF274771_3093) | -
2,3-dihydroxyphenylpropionate dehydrogenase | cis-3-(3-carboxyethyl)-3,5-cyclohexadiene-1,2-diol + NAD+ → 3-(2,3-Dihydroxyphenyl)propanoate + H+ + NADH | cytosol | 1.3.1.87 | SF274771_3092 | -

Genes: 766157.3.3132_10_13.peg, 766157.3.3133_10_23.peg, 766157.3.2792.peg, SF274771_3089, SF274771_3090, SF274771_3209, SF274771_1864, SF274771_0671, SF274771_3092, SF274771_4903, SF274771_2174, 766157.3.1114_21.peg, 766157.3.2424_20.peg, 766157.3.3910_16.peg, SF274771_3091, SF274771_3093, 766157.3.1089_6.peg, SF274771_3952, SF274771_2173, 766157.3.371_3.peg, 766157.3.4759_1.peg